Cardiolipin Biosynthesis CL(16:1(9Z)/18:0/14:0/18:2(9Z,12Z)) (SMP0284170)

Organism: Mus musculus
Category: Metabolite Pathway / Metabolic

Description:
Cardiolipin (CL) is an important component of the inner mitochondrial membrane where it constitutes about 20% of the total lipid composition. It is essential for the optimal function of numerous enzymes that are involved in mitochondrial energy metabolism (Wikipedia). Cardiolipin biosynthesis occurs mainly in the mitochondria, but there also exists an alternative synthesis route for CDP-diacylglycerol that takes place in the endoplasmic reticulum. This second route may supplement this pathway. All membrane-localized enzymes are coloured dark green in the image. First, dihydroxyacetone phosphate (or glycerone phosphate) from glycolysis is used by the cytosolic enzyme glycerol-3-phosphate dehydrogenase [NAD(+)] to synthesize sn-glycerol 3-phosphate. Second, the mitochondrial outer membrane enzyme glycerol-3-phosphate acyltransferase esterifies an acyl-group to the sn-1 position of sn-glycerol 3-phosphate to form 1-acyl-sn-glycerol 3-phosphate (lysophosphatidic acid or LPA). Third, the enzyme 1-acyl-sn-glycerol-3-phosphate acyltransferase converts LPA into phosphatidic acid (PA or 1,2-diacyl-sn-glycerol 3-phosphate) by esterifying an acyl-group to the sn-2 position of the glycerol backbone. PA is then transferred to the inner mitochondrial membrane to continue cardiolipin synthesis. Fourth, magnesium-dependent phosphatidate cytidylyltransferase catalyzes the conversion of PA into CDP-diacylglycerol. Fifth, CDP-diacylglycerol--glycerol-3-phosphate 3-phosphatidyltransferase synthesizes phosphatidylglycerophosphate (PGP). Sixth, phosphatidylglycerophosphatase and protein-tyrosine phosphatase dephosphorylates PGP to form phosphatidylglycerol (PG). Last, cardiolipin synthase catalyzes the synthesis of cardiolipin by transferring a phosphatidyl group from a second CDP-diacylglycerol to PG. It requires a divalent metal cation cofactor.

Proteins:
Glycerol-3-phosphate dehydrogenase [NAD(+)], cytoplasmic (Gpd1, P13707); Glycerol-3-phosphate dehydrogenase [NAD(+)], cytoplasmic (Gpd1, Q5DTS5); 1-Acyl-sn-glycerol-3-phosphate acyltransferase epsilon (Agpat5, Q9D1E8); 1-acyl-sn-glycerol-3-phosphate acyltransferase epsilon (Agpat5, Q8CGN6); Phosphatidate cytidylyltransferase 2 (Cds2, Q99L43); Phosphatidate cytidylyltransferase 2 (Cds2, Q6NSU1); CDP-diacylglycerol--glycerol-3-phosphate 3-phosphatidyltransferase, mitochondrial (Pgs1, Q8BHF7); CDP-diacylglycerol--glycerol-3-phosphate 3-phosphatidyltransferase, mitochondrial (Pgs1, Q8R4R7); Phosphatidylglycerophosphatase and protein-tyrosine phosphatase 1 (Ptpmt1, Q66GT5); Phosphatidylglycerophosphatase and protein-tyrosine phosphatase 1 (Ptpmt1, Q9D622); Glycerol-3-phosphate acyltransferase; Cardiolipin synthase

Genes in the diagram:
Gpam, Crls1

Metabolites:
CDP-DG(14:0/18:2(9Z,12Z)); CDP-DG(16:1(9Z)/18:0); Coenzyme A; Cytidine monophosphate; Cytidine triphosphate; Dihydroxyacetone phosphate; Glycerol 3-phosphate; Hydrogen Ion; LysoPA(16:1(9Z)/0:0); NAD; NADH; PA(16:1(9Z)/18:0); PG(16:0/16:0); PGP(16:1(9Z)/18:0); Phosphate; Pyrophosphate; Stearoyl-CoA; Water

Reactions among these elements:
1. Dihydroxyacetone phosphate + NADH => Glycerol 3-phosphate + NAD; catalysed by Glycerol-3-phosphate dehydrogenase [NAD(+)], cytoplasmic (Gpd1)
2. LysoPA(16:1(9Z)/0:0) + Stearoyl-CoA => PA(16:1(9Z)/18:0) + Coenzyme A; catalysed by 1-Acyl-sn-glycerol-3-phosphate acyltransferase epsilon (Agpat5)
3. Cytidine triphosphate + PA(16:1(9Z)/18:0) => Pyrophosphate + CDP-DG(16:1(9Z)/18:0); catalysed by Phosphatidate cytidylyltransferase 2 (Cds2)
4. CDP-DG(16:1(9Z)/18:0) + Glycerol 3-phosphate => PGP(16:1(9Z)/18:0) + Cytidine monophosphate; catalysed by CDP-diacylglycerol--glycerol-3-phosphate 3-phosphatidyltransferase, mitochondrial (Pgs1)

References:
PMID 3027100, PMID 3755721, PMID 3015943, PMID 1721057, PMID 16682971, PMID 16141072